B_fragilis_HM_713 (behzadk/ParaGEM): Xylan Metabolism
Organism: an organism or community that the file does not name
4 reactions and 2 genes.
The model file names no subsystems; reactions are grouped by the subsystem or pathway that their identifiers have in BiGG, VMH, KEGG or MetaCyc, so a group may be only a fragment of its pathway.

- H2O + Xylan (4 backbone units, 1 glcur side chain) <-> D-Glucuronate + Xylotetraose in the cytosol. Alpha-glucuronidase, de-branching xylan, no gene assigned.
- 3 H2O + Xylotetraose <-> 4 D-Xylose in the cytosol. Exo-xylosidase, encoded by EIY49030_1 or EIY50769_1.
- 2 H2O + Xylotriose <-> 3 D-Xylose in the cytosol. Exo-xylosidase, encoded by EIY49030_1 or EIY50769_1.
- H2O + Xylobiose <-> 2 D-Xylose in the cytosol. Exo-xylosidase, encoded by EIY49030_1 or EIY50769_1.

Genes: EIY49030_1, EIY50769_1